Pyrimidine catabolism in Enterococcus faecalis B3126
Subsystem of AGORA2 Enterococcus faecalis B3126, a genome-scale metabolic model of Enterococcus faecalis B3126, version 2.01. It holds 16 reactions and 12 genes.

1. Cytosine Deaminase, EC 3.5.4.1
   cytosine + H2O + H+ -> Ammonium + uracil  (cytosol)
   Genes: SAU_RS06315 or SAU_RS09615 or SAU_RS09610 or SAU_RS06370
   Rhea 20608; KEGG R00974; MetaNetX MNXR96927

2. Pyrimidine-Nucleoside Phosphorylase (Uracil), EC 2.4.2.2, 2.4.2.3
   phosphate + Uridine <-> alpha-D-Ribose 1-phosphate + uracil  (cytosol)
   Genes: SAU_RS04860
   Rhea 24391; KEGG R01876; MetaNetX MNXR103377

3. pyrimidine nucleoside phosphorylase cytosine, EC 2.4.2.2
   cytosine + alpha-D-Ribose 1-phosphate <-> Cytidine + phosphate  (cytosol)
   Genes: SAU_RS04860
   MetaNetX MNXR4547

4. Cytidine Deaminase, EC 3.5.4.5
   Cytidine + H2O + H+ -> Ammonium + Uridine  (cytosol)
   Genes: SAU_RS04870
   Rhea 16072; KEGG R01878; MetaNetX MNXR97039

5. DCMP Deaminase, EC 3.5.4.12
   dCMP + H2O + H+ <-> dUMP + Ammonium  (cytosol)
   Genes: SAU_RS16010
   Rhea 22927; KEGG R01663; MetaNetX MNXR97185

6. 5-Nucleotidase (dUMP), EC 3.1.3.5, 3.1.3.89
   dUMP + H2O -> Deoxyuridine + phosphate  (cytosol)
   Genes: SAU_RS04530
   Rhea 29358; KEGG R02102; MetaNetX MNXR102028

7. NAD dependent dihydoorotic acid dehydrogenase
   (S)-dihydroorotate + NAD+ -> H+ + NADH + Orotate  (cytosol)
   Genes: 1157364.3.1681_11.peg or 1157364.3.1682_10.peg

8. Dihydropyrimidinase (5, 6-Dihydrouracil), EC 3.5.2.2
   5,6-dihydrouracil + H2O -> N-carbamoyl-beta-alaninate + H+  (cytosol)
   Genes: SAU_RS16475
   Rhea 16124; KEGG R02269; MetaNetX MNXR97432

9. Dihydropyrimidinase (Dihydrothymine), EC 3.5.2.2
   5,6-dihydrothymine + H2O -> 3-Ureidoisobutyrate + H+  (cytosol)
   Genes: SAU_RS16475
   MetaNetX MNXR97433

10. DUTP Diphosphatase, EC 3.6.1.-, 3.6.1.23, 3.6.1.9
   dUTP + H2O -> dUMP + H+ + Diphosphate  (cytosol)
   Genes: SAU_RS04425
   Rhea 10251; KEGG R02100; MetaNetX MNXR97822

11. 5-Methylcytosine aminohydrolase, EC 3.5.4.1
   5-Methylcytosine + H2O + H+ -> Ammonium + Thymine  (cytosol)
   Genes: SAU_RS06370 or SAU_RS09610 or SAU_RS09615 or SAU_RS06315
   MetaNetX MNXR83288

12. 5-Nucleotidase (UMP), EC 3.1.3.5
   H2O + UMP -> phosphate + Uridine  (cytosol)
   Genes: SAU_RS04530
   Rhea 29362; KEGG R00963; MetaNetX MNXR102032

13. 5-Nucleotidase (dCMP), EC 3.1.3.5, 3.1.3.89
   dCMP + H2O -> Deoxycytidine + phosphate  (cytosol)
   Genes: SAU_RS04530
   Rhea 29366; KEGG R01664; MetaNetX MNXR102033

14. Deoxycytidine Deaminase, EC 3.5.4.5
   Deoxycytidine + H2O + H+ -> Deoxyuridine + Ammonium  (cytosol)
   Genes: SAU_RS04870
   Rhea 13436; KEGG R02485; MetaNetX MNXR97207

15. 5-Nucleotidase (CMP), EC 3.1.3.5, 3.1.3.91
   CMP + H2O -> Cytidine + phosphate  (cytosol)
   Genes: SAU_RS04530
   Rhea 29370; KEGG R00511; MetaNetX MNXR102034

16. 5-Nucleotidase (dTMP), EC 3.1.3.35, 3.1.3.5, 3.1.3.89
   dTMP + H2O -> phosphate + Thymidine  (cytosol)
   Genes: SAU_RS04530
   Rhea 11083; KEGG R01569; MetaNetX MNXR102035